Tyrosine metabolism in Methanocella conradii (strain DSM 24694 / JCM 17849 / CGMCC 1.5162 / HZ254)
Subsystem of Path2Models BMID000000141674, a genome-scale metabolic model of Methanocella conradii (strain DSM 24694 / JCM 17849 / CGMCC 1.5162 / HZ254). It holds 5 reactions and 4 genes.
The model assigns no subsystems; reactions are grouped by the KEGG pathway of their KEGG reaction, so a group may be only a fragment of its pathway. Arrows are two-way because the pipeline did not curate directions.

reaction | equation | compartment | EC | gene rule | PMID
3,4-Dihydroxy-L-phenylalanine carboxy-lyase | H(+) + L-dopa zwitterion ⇌ CO(2) + dopamine | intracellular | 4.1.1.25, 4.1.1.28 | mfnA | -
L-tyrosine carboxy-lyase (tyramine-forming) | H(+) + L-tyrosine zwitterion ⇌ CO(2) + tyramine | intracellular | 4.1.1.25, 4.1.1.28 | mfnA | -
L-tyrosine:2-oxoglutarate aminotransferase | 2-oxoglutarate + L-tyrosine zwitterion ⇌ 3-(4-hydroxyphenyl)pyruvate + L-glutamate | intracellular | 2.6.1.1, 2.6.1.5, 2.6.1.57, 2.6.1.9 | MTC_RS06765 or MTC_RS06865 or hisC | -
L-Tyrosine:oxygen oxidoreductase (deaminating) | H(+) + H2O + dioxygen + L-tyrosine zwitterion ⇌ H(+) + NH4(+) + 3-(4-hydroxyphenyl)pyruvate + hydrogen peroxide | intracellular | 1.4.3.2 | MTC_RS06765 or MTC_RS06865 or hisC | -
L-tyrosine:pyruvate aminotransferase | pyruvate + L-tyrosine zwitterion ⇌ 3-(4-hydroxyphenyl)pyruvate + L-alanine zwitterion | intracellular | 2.6.1.58 | MTC_RS06765 or MTC_RS06865 or hisC | -